Valine, leucine, and isoleucine metabolism in Bacteroides nov ERR2221137
Subsystem of AGORA2 Bacteroides nov ERR2221137, a genome-scale metabolic model of Bacteroides nov ERR2221137, version 2.01. It holds 23 reactions and 12 genes.

- (R)-2,3-Dihydroxy-3-methylpentanoate + NADP+ <=> (R)-3-Hydroxy-3-methyl-2-oxopentanoate + H+ + NADPH in the cytosol. (R)-2,3-Dihydroxy-3-methylpentanoate:NADP+ oxidoreductase (EC 1.1.1.86), encoded by ERR2221137.contigs.RAST.CDS.1038.
- (S)-2-Aceto-2-hydroxybutanoate <=> (R)-3-Hydroxy-3-methyl-2-oxopentanoate in the cytosol. (S)-2-Aceto-2-hydroxybutanoate isomerase (EC 1.1.1.86, 5.4.99.3), encoded by ERR2221137.contigs.RAST.CDS.1038.
- (R)-2,3-Dihydroxy-3-methylbutanoate => 3-methyl-2-oxobutanoate + H2O in the cytosol. dihydroxy-acid dehydratase (2,3-dihydroxy-3-methylbutanoate) (EC 4.2.1.9), encoded by ERR2221137.contigs.RAST.CDS.1034.
- 3-Carboxy-3-hydroxy-4-methylpentanoate + CoA + H+ <=> 3-methyl-2-oxobutanoate + Acetyl-CoA + H2O in the cytosol. 3-methyl-2-oxobutanoate synthase (EC 2.3.3.13, 4.1.3.12), encoded by ERR2221137.contigs.RAST.CDS.586.
- 2-Oxoglutarate + L-valine <=> 3-methyl-2-oxobutanoate + L-glutamate in the cytosol. Valine Transaminase (EC 2.6.1.42, 2.6.1.6), encoded by ERR2221137.contigs.RAST.CDS.3796.
- Pyruvate + L-valine <=> 3-methyl-2-oxobutanoate + L-alanine in the cytosol. Valine-pyruvate aminotransferase, reversible (EC 2.6.1.66), encoded by ERR2221137.contigs.RAST.CDS.626.
- 2-Oxoglutarate + L-isoleucine <=> 3-methyl-2-oxopentanoate + L-glutamate in the cytosol. Isoleucine Transaminase (EC 2.6.1.42), encoded by ERR2221137.contigs.RAST.CDS.3796.
- 3-methyl-2-oxopentanoate + CoA + NAD+ => 2-methylbutanoyl-CoA(4-) + CO2 + NADH in the cytosol. 2-oxoisovalerate dehydrogenase (acylating; 3-methyl-2-oxopentanoate) (EC 1.2.1.25), no gene assigned.
- 2-Oxoglutarate + L-leucine <=> 4-methyl-2-oxopentanoate + L-glutamate in the cytosol. Leucine Transaminase (EC 2.6.1.42, 2.6.1.6, 2.6.1.67), encoded by ERR2221137.contigs.RAST.CDS.3796.
- 4-methyl-2-oxopentanoate + CoA + NAD+ <=> CO2 + Isovaleryl-CoA + NADH in the cytosol. 2-oxoisovalerate dehydrogenase (acylating; 4-methyl-2-oxopentaoate) (EC 1.2.1.25), no gene assigned.
- (R)-2,3-Dihydroxy-3-methylpentanoate => 3-methyl-2-oxopentanoate + H2O in the cytosol. Dihydroxy-acid dehydratase (2,3-dihydroxy-3-methylpentanoate) (EC 4.2.1.9), encoded by ERR2221137.contigs.RAST.CDS.1034.
- 3-Carboxy-2-hydroxy-4-methylpentanoate + NAD+ <=> 3-Carboxy-4-methyl-2-oxopentanoate + H+ + NADH in the cytosol. 3-isopropylmalate dehydrogenase (EC 1.1.1.85), encoded by ERR2221137.contigs.RAST.CDS.582.
- 3-Carboxy-2-hydroxy-4-methylpentanoate <=> 2-Isopropylmaleate + H2O in the cytosol. 3-isopropylmalate dehydratase (EC 4.2.1.33), encoded by ERR2221137.contigs.RAST.CDS.584 or ERR2221137.contigs.RAST.CDS.585 or (ERR2221137.contigs.RAST.CDS.585 and ERR2221137.contigs.RAST.CDS.584).
- 2-Isopropylmaleate + H2O <=> 3-Carboxy-3-hydroxy-4-methylpentanoate in the cytosol. 2-isopropylmalate hydratase (EC 4.2.1.33), encoded by ERR2221137.contigs.RAST.CDS.584 or ERR2221137.contigs.RAST.CDS.585 or (ERR2221137.contigs.RAST.CDS.585 and ERR2221137.contigs.RAST.CDS.584).
- (R)-2,3-Dihydroxy-3-methylbutanoate + NADP+ <=> (S)-2-Acetolactate + H+ + NADPH in the cytosol. ketol-acid reductoisomerase (2,3-dihydroxy-3-methylbutanoate) (EC 1.1.1.86), encoded by ERR2221137.contigs.RAST.CDS.1038.
- (S)-2-Acetolactate + Thiamine diphosphate <=> Hydroxy ethyl Thiamin diphosphate + Pyruvate in the cytosol. 2-Acetolactate pyruvate-lyase (carboxylating) (EC 2.2.1.6), encoded by ERR2221137.contigs.RAST.CDS.1035 and ERR2221137.contigs.RAST.CDS.1036.
- 2-Oxobutanoate + Hydroxy ethyl Thiamin diphosphate <=> (S)-2-Aceto-2-hydroxybutanoate + Thiamine diphosphate in the cytosol. (S)-2-Aceto-2-hydroxybutanoate pyruvate-lyase (carboxylating) (EC 2.2.1.6), encoded by ERR2221137.contigs.RAST.CDS.1035 and ERR2221137.contigs.RAST.CDS.1036.
- H+ + Pyruvate + Thiamine diphosphate => CO2 + Hydroxy ethyl Thiamin diphosphate in the cytosol. pyruvatethiamin diphosphate acetaldehydetransferase (EC 2.2.1.6), encoded by ERR2221137.contigs.RAST.CDS.1036 and ERR2221137.contigs.RAST.CDS.1035.
- (S)-2-Acetolactate <=> 2-Oxo-3-hydroxyisovalerate in the cytosol. (S)-2-Acetolactate isomerase (EC 5.4.99.3, 1.1.1.86), encoded by ERR2221137.contigs.RAST.CDS.1038.
- (R)-2,3-Dihydroxy-3-methylbutanoate + NADP+ <=> 2-Oxo-3-hydroxyisovalerate + H+ + NADPH in the cytosol. ketol-acid reductoisomerase (2,3-dihydroxy-3-methylbutanoate) (EC 1.1.1.86), encoded by ERR2221137.contigs.RAST.CDS.1038.
- 2 H2O + 3 L-leucine => CO2 + 2 Isocaproate + Isovalerate, 3-Methylbutanoate + 3 Ammonium in the cytosol. Leucine oxidation by gut bacteria, no gene assigned.
- H+ + (S)-methylmalonyl-CoA(5-) => CO2 + Propanoyl-CoA in the cytosol. Methylmalonyl Coenzyme A Decarboxylase (EC 4.1.1.9), encoded by ERR2221137.contigs.RAST.CDS.1232 or ERR2221137.contigs.RAST.CDS.1229.
- 4 H2O + 5 L-valine => CO2 + H+ + 6 Isobutyrate, 2-Methylpropanoate + 5 Ammonium in the cytosol. Valine oxidation by gut bacteria, no gene assigned.

Genes: ERR2221137.contigs.RAST.CDS.1038, ERR2221137.contigs.RAST.CDS.586, ERR2221137.contigs.RAST.CDS.1035, ERR2221137.contigs.RAST.CDS.1036, ERR2221137.contigs.RAST.CDS.1034, ERR2221137.contigs.RAST.CDS.3796, ERR2221137.contigs.RAST.CDS.582, ERR2221137.contigs.RAST.CDS.584, ERR2221137.contigs.RAST.CDS.585, ERR2221137.contigs.RAST.CDS.1232, ERR2221137.contigs.RAST.CDS.1229, ERR2221137.contigs.RAST.CDS.626